AGORA2 Enterococcus faecalis B3031, a genome-scale metabolic model of Enterococcus faecalis B3031: subsystems with one or two reactions

- 2-Hydroxymuconate ⇌ 4-Oxalocrotonate in the cytosol. 4-oxalocrotonate tautomerase (EC 5.3.2.6), encoded by SA7_RS17325.
- 2-Carboxy-2,5-dihydro-5-oxofuran-2-acetate + H+ → 5-Oxo-4,5-dihydrofuran-2-acetate + CO2 in the cytosol. 4-carboxymuconolactone decarboxylase (EC 4.1.1.44), encoded by SA7_RS17945.
Subsystem: Benzoate degradation

- H2O + O-Phospho-4-hydroxy-L-threonine → 4-Hydroxy-L-threonine + phosphate in the cytosol. 4-Hydroxy-L-threonine synthase (EC 4.2.3.1), encoded by SA7_RS15440.
- ATP + Pyridoxal → ADP + H+ + Pyridoxal 5-phosphate in the cytosol. Pyridoxal Kinase (EC 2.7.1.35), no gene assigned.
Subsystem: Vitamin B6 metabolism

- 4-nitrophenyl phosphate(2-) + H2O → H+ + phosphate + 4-Hydroxynitrobenzene, p-Nitrophenol in the cytosol. 4-Nitrophenyl phosphate phosphohydrolase (EC 3.1.3.1, 3.1.3.2, 3.1.3.41), encoded by SA7_RS18195.
Subsystem: Aminobenzoate degradation

- L-ascorbate-6-phosphate + H2O → 3-keto-L-gulonate-6-phosphate + H+ in the cytosol. L-ascorbate 6-phosphate lactonase (EC 3.1.1.-), encoded by SA7_RS09480.
Subsystem: Ascorbate and aldarate metabolism

- L-aspartate + H+ → beta-alanine + CO2 in the cytosol. Aspartate 1-Decarboxylase (EC 4.1.1.11, 4.1.1.15), encoded by 1157361.3.1782.peg.
Subsystem: Beta-alanine metabolism

- Holocarboxylase (biotin covalent bound to Lys residue of apoC) + ATP + Bicarbonate → ADP + Carboxybiotin-carboxyl-carrier protein + H+ + phosphate in the cytosol. biotin-carboxyl-carrier-protein:carbon-dioxide ligase (ADP-forming), encoded by unknown gene and SA7_RS19445 and SA7_RS17410 and SA7_RS17420.
Subsystem: Biotin metabolism

- dTTP + D-Glucose 1-phosphate + H+ → dTDP-glucose(2-) + Diphosphate in the cytosol. Glucose-1-Phosphate Thymidylyltransferase (EC 2.7.7.24), encoded by SA7_RS14605.
- dTDP-glucose(2-) → dTDP-4-dehydro-6-deoxy-alpha-D-glucose(2-) + H2O in the cytosol. DTDPglucose 4, 6-Dehydratase (EC 4.2.1.46), encoded by SA7_RS14510 or SA7_RS14595.
Subsystem: Nucleotide sugar metabolism

- H2O + Lactulose → D-Fructose + D-Galactose in the cytosol. B-galactosidase (Lactulose), encoded by 1157361.3.1776_15.peg or 1157361.3.2495_12.peg or 1157361.3.786_15.peg.
Subsystem: Heparan sulfate degradation

- L-Glutamyl-tRNA(Glu) + H+ + NADPH → L-Glutamate 1-semialdehyde + NADP+ + tRNA (Glu) in the cytosol. glutamyl-tRNA reductase (EC 1.2.1.70), no gene assigned.
- ATP + L-glutamate + tRNA (Glu) → AMP + L-Glutamyl-tRNA(Glu) + Diphosphate in the cytosol. Glutamyl-tRNA synthetase (EC 6.1.1.17), encoded by SA7_RS04380.
Subsystem: tRNA Charging

- GTP + H2O → 7,8-dihydroneopterin 3-triphosphate(4-) + Formate + H+ in the cytosol. GTP Cyclohydrolase I (EC 3.5.4.16), encoded by 1157361.3.3073_1.peg.
Subsystem: Tetrahydrobiopterin metabolism

- CO2 + H2O ⇌ H+ + Bicarbonate in the cytosol. Carboxylic Acid Dissociation (EC 4.2.1.1), no gene assigned.
Subsystem: Miscellaneous

- H2O + selenomethionine ⇌ 2-Oxobutanoate + Methaneselenol + Ammonium in the cytosol. Cystathionine Gamma-Lyase (EC 4.4.1.1), encoded by 1157361.3.278.peg.
- ATP + H2O + Selenide → AMP + phosphate + Selenophosphate in the cytosol. Selenophosphate Synthase (EC 2.7.9.3), encoded by SA7_RS15965.
Subsystem: Selenoamino acid metabolism

- H2O + Isochorismate → 2,3-Dihydro-2,3-dihydroxybenzoate + Pyruvate in the cytosol. isochorismatase (EC 3.3.2.1), encoded by SA7_RS18770.
Subsystem: Biosynthesis of siderophore group nonribosomal peptides

- H+ + Oxaloacetate → CO2 + Pyruvate in the cytosol. Oxaloacetate Decarboxylase (EC 1.1.1.38, 1.1.1.40, 4.1.1.-, 4.1.1.3), encoded by SA7_RS04100 or SA7_RS04140 or SA7_RS04135 or SA7_RS04095.
- ATP + D-glycerate → 3-Phospho-D-glycerate + ADP + H+ in the cytosol. ATP:(R)-Glycerate 3-Phosphotransferase Ec:2.7.1.31, encoded by SA7_RS16325.
Subsystem: Unassigned

- H2O + Diphosphate → H+ + 2 phosphate in the cytosol. Inorganic Diphosphatase (EC 3.6.1.1), encoded by SA7_RS11830.
Subsystem: Oxidative phosphorylation

- ATP + Lipoate ⇌ lipoyl-AMP(1-) + Diphosphate in the cytosol. RE1944 (EC 2.3.1.65), encoded by SA7_RS07140 or SA7_RS16760.
Subsystem: Lipoate metabolism

- dTDP-4-dehydro-6-deoxy-L-mannose(2-) + H+ + NADPH ⇌ dTDP-L-rhamnose + NADP+ in the cytosol. dTDP-4-dehydrorhamnose reductase, reversible (EC 1.1.1.133), encoded by SA7_RS14590.
Subsystem: Lipopolysaccharide biosynthesis

- H2O + Peptide-L-methionine + Oxidized thioredoxin ⇌ Peptide-L-methionine (R)-S-oxide + Reduced thioredoxin in the cytosol. Peptide-methionine thioredoxin-disulfide S-oxidoreductase, encoded by SA7_RS19100.
Subsystem: Others

- H+ + NADPH + Oxidized thioredoxin ⇌ NADP+ + Reduced thioredoxin in the cytosol. Thioredoxin reductase (EC 1.8.1.9), encoded by SA7_RS10525 or SA7_RS17515.
Subsystem: Sulfur metabolism